One subsystem of 376_genome (pavan-kumar-s/community_modelling), a genome-scale metabolic model of an organism or community that the file does not name: 3 reactions and 1 gene.

- D-Glucose + ATP -> H+ + ADP + D-glucose-6-phosphate in the cytosol. ATP:D-glucose 6-phosphotransferase (EC 2.7.1.1, 2.7.1.2), encoded by NODE_9_202350_201163.
- beta-D-Glucose + ATP -> H+ + ADP + beta-D-Glucose 6-phosphate in the cytosol. ATP:beta-D-glucose 6-phosphotransferase (EC 2.7.1.1, 2.7.1.2), encoded by NODE_9_202350_201163.
- ATP + ALPHA-D-GLUCOSE -> H+ + ADP + 6-O-phosphonato-alpha-D-glucopyranose in the cytosol. ATP:alpha-D-glucose 6-phosphotransferase (EC 2.7.1.1, 2.7.1.2), encoded by NODE_9_202350_201163.

Subsystem: trehalose degradation I (low osmolarity)